One subsystem of AAA024D14 (joshamilton/Hamilton_acI_2017), a genome-scale metabolic model of an organism or community that the file does not name: 8 reactions and 5 genes.
The model file names no subsystems; reactions are grouped by the subsystem or pathway that their identifiers have in BiGG, VMH, KEGG or MetaCyc, so a group may be only a fragment of its pathway.

1. ATP:pantothenate 4'-phosphotransferase, EC 2.7.1.33
   PAN ⇌ 4-phosphopantothenate  (cytosol)
   Genes: AAA024D14_CDS_1254

2. phosphopantothenate-cysteine ligase, EC 6.3.2.5
   L-Cysteine + 4-phosphopantothenate → (R)-4'-Phosphopantothenoyl-L-cysteine  (cytosol)
   Genes: AAA024D14_CDS_1357

3. N-[(R)-4'-Phosphopantothenoyl]-L-cysteine carboxy-lyase, EC 4.1.1.36
   (R)-4'-Phosphopantothenoyl-L-cysteine → Phosphopantetheine  (cytosol)
   Genes: AAA024D14_CDS_1357 and AAA024D14_CDS_1357

4. ATP:pantetheine-4'-phosphate adenylyltransferase, EC 2.7.7.3
   ATP + Phosphopantetheine ⇌ Dephospho-CoA  (cytosol)
   Genes: AAA024D14_CDS_837

5. 4 Phosphopantothenate L cysteine ligase, EC 6.3.2.5, 6.3.2.51
   L-Cysteine + 4-phosphopantothenate → (R)-4'-Phosphopantothenoyl-L-cysteine  (cytosol)
   Genes: AAA024D14_CDS_1357

6. 2,3-Dihydroxy-3-methylbutanoate:NADP+ oxidoreductase (isomerizing), EC 1.1.1.86
   ALCTT ⇌ 2,3-Dihydroxy-isovalerate  (cytosol)
   Genes: AAA024D14_CDS_1168

7. 2,3-Dihydroxy-3-methylbutanoate hydro-lyase, EC 4.2.1.9
   2,3-Dihydroxy-isovalerate → 3-Methyl-2-oxobutanoate  (cytosol)
   Genes: AAA024D14_CDS_1165

8. Pantoate NADP 2 oxidoreductase, EC 1.1.1.169
   Pantoate ⇌ 2-Dehydropantoate  (cytosol)
   Genes: AAA024D14_CDS_1168

Genes: AAA024D14_CDS_1357, AAA024D14_CDS_1165, AAA024D14_CDS_1254, AAA024D14_CDS_1168, AAA024D14_CDS_837

Subsystem: Pantothenate and CoA biosynthesis